One subsystem of 2702.166 (emmamglass/bacterialvaginosis_interactions), a genome-scale metabolic model of Gardnerella vaginalis: 61 reactions and 57 genes.
The model file names no subsystems; reactions are grouped by the subsystem or pathway that their identifiers have in BiGG, VMH, KEGG or MetaCyc, so a group may be only a fragment of its pathway.
The model names genes by KEGG entries, such as gvg:HMPREF0421_20883. These are probably homologs, not this organism's own genes.

1. 5-carboxyamino-1-(5-phospho-D-ribosyl)imidazole carboxymutase, EC 5.4.99.18
   5'-Phosphoribosyl-4-carboxy-5-aminoimidazole => 5-phosphoribosyl-5-carboxyaminoimidazole + H+  (cytosol)
   Genes: gvg:HMPREF0421_20883

2. Atp:Damp Phosphotransferase, EC 2.7.4.11, 2.7.4.3
   dAMP + ATP + H+ <=> dADP + ADP  (cytosol)
   Genes: gvg:HMPREF0421_21262

3. 2'-Deoxyadenosine 5'-diphosphate:oxidized-thioredoxin, EC 1.17.4.1
   ADP + trdrd <=> H2O + dADP + trdox  (cytosol)
   Genes: gva:HMPREF0424_0177 or mev:Metev_0772 or jpo:G7058_09485 or gva:HMPREF0424_0176

4. dATP:pyruvate 2-O-phosphotransferase, EC 2.7.1.40
   Phosphoenolpyruvate + H+ + dADP <=> dATP + Pyruvate  (cytosol)
   Genes: gvh:HMPREF9231_0596

5. GTP:pyruvate 2-O-phosphotransferase, EC 2.7.1.40
   GDP + Phosphoenolpyruvate + H+ <=> Pyruvate + GTP  (cytosol)
   Genes: gvh:HMPREF9231_0596

6. dATP:pyruvate O2-phosphotransferase, EC 2.7.1.40
   Phosphoenolpyruvate + H+ + dGDP <=> dGTP + Pyruvate  (cytosol)
   Genes: gvh:HMPREF9231_0596

7. dGTP triphosphohydrolase, EC 3.1.5.1
   H2O + dGTP <=> Deoxyguanosine + Triphosphate + H+  (cytosol)
   Genes: gvg:HMPREF0421_20910

8. 2'-Deoxyguanosine 5'-triphosphate diphosphohydrolase, EC 3.6.1.-, 3.6.1.19
   H2O + dGTP => PPi + 2 H+ + dGMP  (cytosol)
   Genes: gvh:HMPREF9231_1158 or cst:CLOST_0588

9. 2'-Deoxyguanosine 5'-monophosphate phosphohydrolase, EC 3.1.3.5
   dGMP + H2O => Phosphate + Deoxyguanosine  (cytosol)
   Genes: bih:BIP78_1623

10. Dgmp Phosphotransferase, EC 2.7.4.12, 2.7.4.8
   ATP + H+ + dGMP <=> ADP + dGDP  (cytosol)
   Genes: gvg:HMPREF0421_20760

11. 2'-Deoxyguanosine 5'-diphosphate:oxidized-thioredoxin, EC 1.17.4.1
   GDP + trdrd <=> dGDP + H2O + trdox  (cytosol)
   Genes: gva:HMPREF0424_0177 or mev:Metev_0772 or jpo:G7058_09485 or gva:HMPREF0424_0176

12. Adenylokinase, EC 2.7.4.3
   ATP + AMP + H+ <=> 2 ADP  (cytosol)
   Genes: gvg:HMPREF0421_21262

13. Gtp Diphosphokinase, EC 2.7.6.5
   GTP + ATP <=> Guanosine 5'-triphosphate,3'-diphosphate + AMP + 2 H+  (cytosol)
   Genes: gvh:HMPREF9231_0928 or gvg:HMPREF0421_21112

14. Guanosine-5'-Triphosphate,3'-Diphosphate Pyrophosphatase, EC 3.6.1.11, 3.6.1.40
   H2O + Guanosine 5'-triphosphate,3'-diphosphate => Phosphate + H+ + Guanosine 3',5'-bis(diphosphate)  (cytosol)
   Genes: gvg:HMPREF0421_20721

15. Guanosine-3',5'-bis(diphosphate) 3'-pyrophosphohydrolase, EC 3.1.7.2
   Guanosine 3',5'-bis(diphosphate) + H2O => GDP + PPi  (cytosol)
   Genes: gvh:HMPREF9231_0928

16. Phosphoribosylaminoimidazole-Succinocarboxamide Synthetase, EC 6.3.2.6
   ATP + L-Aspartate + 5'-Phosphoribosyl-4-carboxy-5-aminoimidazole => SAICAR + ADP + Phosphate + 2 H+  (cytosol)
   Genes: gvh:HMPREF9231_0695

17. 6-N-(1,2-Dicarboxyethyl)Amp Amp-Lyase, EC 4.3.2.2
   SAICAR <=> AICAR + Fumarate  (cytosol)
   Genes: gvh:HMPREF9231_0908

18. 6-N-(1,2-dicarboxyethyl)AMP AMP-lyase, EC 4.3.2.2
   Adenylosuccinate <=> AMP + Fumarate  (cytosol)
   Genes: gvh:HMPREF9231_0908

19. 10-Formyltetrahydrofolate:5'-phosphoribosyl-5-amino-4-, EC 2.1.2.3
   10-Formyltetrahydrofolate + AICAR <=> FAICAR + Tetrahydrofolate  (cytosol)
   Genes: gvh:HMPREF9231_0718

20. Phosphoribosylglycinamide Formyltransferase, EC 2.1.2.2
   10-Formyltetrahydrofolate + GAR <=> H+ + Tetrahydrofolate + N-Formyl-GAR  (cytosol)
   Genes: gvg:HMPREF0421_20872

21. Phosphoribosylformylglycinamidine Synthase, EC 6.3.5.3
   N-Formyl-GAR + H2O + ATP + L-Glutamine => ADP + Phosphate + L-Glutamate + H+ + 5'-Phosphoribosylformylglycinamidine  (cytosol)
   Genes: gvh:HMPREF9231_0694

22. Phosphoribosylformylglycinamidine Cyclo-Ligase, EC 6.3.3.1
   5'-Phosphoribosylformylglycinamidine + ATP <=> AIR + ADP + Phosphate + H+  (cytosol)
   Genes: erm:EYR00_11420 or clt:CM240_2724 or gva:HMPREF0424_1033

23. 5-Amino-1-(5-Phospho-D-Ribosyl)Imidazole:Carbon-Dioxide Ligase (Adp-Forming), EC 6.3.4.18
   ATP + H2CO3 + AIR => 5-phosphoribosyl-5-carboxyaminoimidazole + ADP + Phosphate + 2 H+  (cytosol)
   Genes: gva:HMPREF0424_1039 or gvg:HMPREF0421_20882

24. IMP 1,2-hydrolase (decyclizing), EC 2.1.2.3, 3.5.4.10
   FAICAR => H2O + IMP  (cytosol)
   Genes: gvh:HMPREF9231_0718

25. IMP dehydrogenase, EC 1.1.1.205
   H2O + NAD + IMP <=> NADH + H+ + XMP  (cytosol)
   Genes: gvh:HMPREF9231_0768 or gvg:HMPREF0421_20943

26. Gmp Synthetase, EC 6.3.4.1, 6.3.5.2
   XMP + ATP + NH3 => GMP + PPi + AMP + 3 H+  (cytosol)
   Genes: gvh:HMPREF9231_0973

27. 5'-AMP nucleotidase, EC 3.1.3.5
   H2O + GMP <=> Phosphate + Guanosine  (cytosol)
   Genes: bih:BIP78_1623

28. Guanosine ribohydrolase, EC 3.2.2.1
   Guanosine + H2O <=> Guanine + beta-D-Ribofuranose  (cytosol)
   Genes: gvh:HMPREF9231_1032 or gva:HMPREF0424_1044 or gva:HMPREF0424_0577 or gvg:HMPREF0421_21146

29. Diphosphate 5-Phospho-Alpha-D-Ribosyltransferase, EC 2.4.2.22, 2.4.2.7, 2.4.2.8
   PRPP + Guanine => PPi + H+ + GMP  (cytosol)
   Genes: gvg:HMPREF0421_20441 or gvg:HMPREF0421_20854 or psl:Psta_3613 or gvh:HMPREF9231_0433 or syf:Synpcc7942_2454

30. Guanylate Kinase, EC 2.7.4.8
   ATP + H+ + GMP <=> ADP + GDP  (cytosol)
   Genes: gvg:HMPREF0421_20760

31. Inosinase, EC 3.2.2.1, 3.2.2.2
   Inosine + H2O <=> HYXN + beta-D-Ribofuranose  (cytosol)
   Genes: gvh:HMPREF9231_1032 or gva:HMPREF0424_1044 or gva:HMPREF0424_0577 or gvg:HMPREF0421_21146

32. Hypoxanthine Phosphoribosyltransferase, EC 2.4.2.8
   PRPP + HYXN => IMP + PPi + H+  (cytosol)
   Genes: gvg:HMPREF0421_20441

33. ADENYLOSUCCINATE-SYNTHASE-RXN, EC 6.3.4.4
   GTP + L-Aspartate + IMP => Phosphate + GDP + 2 H+ + Adenylosuccinate  (cytosol)
   Genes: gvh:HMPREF9231_1337

34. 5'-AMP nucleotidase, EC 3.1.3.5, 3.1.3.99
   H2O + IMP <=> Phosphate + Inosine  (cytosol)
   Genes: bih:BIP78_1623

35. N-Ribosyladenine Ribohydrolase, EC 3.2.2.1, 3.2.2.7
   Adenosine + H2O <=> Adenine + beta-D-Ribofuranose  (cytosol)
   Genes: gvh:HMPREF9231_1032 or gva:HMPREF0424_1044 or gva:HMPREF0424_0577 or gvg:HMPREF0421_21146

36. ADENPRIBOSYLTRAN-RXN, EC 2.4.2.7, 2.4.2.8
   PRPP + Adenine => PPi + AMP + H+  (cytosol)
   Genes: gvg:HMPREF0421_20441 or gvg:HMPREF0421_20854 or psl:Psta_3613 or syf:Synpcc7942_2454

37. Amp Phosphoribohydrolase, EC 3.2.2.4
   H2O + AMP <=> alpha-D-Ribose 5-phosphate + Adenine  (cytosol)
   Genes: prag:EKN56_03970

38. GMP synthase, EC 6.3.5.2
   H2O + ATP + L-Glutamine + XMP => PPi + AMP + L-Glutamate + 3 H+ + GMP  (cytosol)
   Genes: gvh:HMPREF9231_0973

39. Xanthosine 5'-Phosphate Phosphohydrolase, EC 3.1.3.5
   H2O + XMP => Phosphate + Xanthosine  (cytosol)
   Genes: bih:BIP78_1623

40. RXN0-363, EC 3.2.2.1, 3.2.2.8
   Xanthosine + H2O <=> D-Ribose + XAN  (cytosol)
   Genes: gvh:HMPREF9231_1032 or gva:HMPREF0424_1044 or gva:HMPREF0424_0577 or gvg:HMPREF0421_21146

41. Xmp:Pyrophosphate Phosphoribosyltransferase, EC 2.4.2.22, 2.4.2.8
   PRPP + XAN => PPi + H+ + XMP  (cytosol)
   Genes: gvg:HMPREF0421_20441 or gvh:HMPREF9231_0433

42. APS:ATP adenylyltransferase, EC 2.7.7.53
   APS + ATP => Sulfate + AppppA + H+  (cytosol)
   Genes: sta:STHERM_c10710

43. P1,P4-Bis(5'-Adenosyl)-Tetraphosphate Adenylohydrolase, EC 3.6.1.17, 3.6.1.61
   H2O + AppppA <=> ATP + AMP + H+  (cytosol)
   Genes: pas:Pars_2202

44. ADP:ATP adenylyltransferase, EC 2.7.7.53
   ATP + ADP => Phosphate + H+ + AppppA  (cytosol)
   Genes: sta:STHERM_c10710

45. Sulfate Adenylyltransferase, EC 2.7.7.4
   PPi + APS => ATP + Sulfate  (cytosol)
   Genes: abq:ABAZ39_06030 or azt:TSH58p_03810 or rpd:RPD_1153 or gak:X907_0578 or pmob:HG718_01310 or rpe:RPE_1761

46. Adenylylsulfate Kinase, EC 2.7.1.25
   ATP + APS <=> 3-phosphoadenylylsulfate + ADP + H+  (cytosol)
   Genes: abq:ABAZ39_06030 or azt:TSH58p_03810 or rpd:RPD_1153 or gak:X907_0578 or pmob:HG718_01310 or rpe:RPE_1761

47. 3.6.4.9-RXN, EC 3.6.1.15, 3.6.1.3, 3.6.1.5
   H2O + ATP => ADP + Phosphate + H+  (cytosol)
   Genes: ssm:Spirs_3273 or cmq:B840_02390 or cki:Calkr_2296

48. 1-(5'-Phosphoribosyl)-5-Amino-4-Imidazolecarboxamide:Pyrophosphate Phosphoribosyltransferase, EC 2.4.2.7
   5-Amino-4-imidazolecarboxyamide + PRPP => AICAR + PPi + H+  (cytosol)
   Genes: gvg:HMPREF0421_20854 or psl:Psta_3613 or syf:Synpcc7942_2454

49. 5'-Nucleotidase, EC 3.1.3.5
   H2O + AMP => Phosphate + Adenosine  (cytosol)
   Genes: bih:BIP78_1623

50. 2'-Deoxyadenosine 5'-monophosphate phosphohydrolase, EC 3.1.3.5
   H2O + dAMP => Deoxyadenosine + Phosphate  (cytosol)
   Genes: bih:BIP78_1623

51. 2'-Deoxyinosine-5'-triphosphate pyrophosphohydrolase, EC 3.6.1.-, 3.6.1.19
   dITP + H2O => dIMP + PPi + 2 H+  (cytosol)
   Genes: gvh:HMPREF9231_1158 or cst:CLOST_0588

52. GTP diphosphohydrolase (diphosphate-forming), EC 3.6.1.19, 3.6.1.8
   H2O + GTP => PPi + 2 H+ + GMP  (cytosol)
   Genes: gvh:HMPREF9231_1158 or cst:CLOST_0588

53. Inosine 5'-triphosphate pyrophosphohydrolase, EC 3.6.1.-, 3.6.1.19, 3.6.1.8
   ITP + H2O => PPi + 2 H+ + IMP  (cytosol)
   Genes: gvh:HMPREF9231_1158 or cst:CLOST_0588

54. P1,P4-Bis(5'-nucleosyl)-tetraphosphate nucleotidohydrolase, EC 3.6.1.17
   XppppX + H2O => H+ + XMP + XTP  (cytosol)
   Genes: pas:Pars_2202

55. XTP pyrophosphohydrolase, EC 3.6.1.-, 3.6.1.19, 3.6.1.66
   XTP + H2O => PPi + 2 H+ + XMP  (cytosol)
   Genes: gvh:HMPREF9231_1158 or cst:CLOST_0588

56. Bis(5'-Nucleosyl)-Tetraphosphatase (Asymmetrical), EC 3.6.1.17
   GppppG + H2O => GTP + H+ + GMP  (cytosol)
   Genes: pas:Pars_2202

57. Adp-Ribose Pyrophosphatase, EC 3.6.1.-, 3.6.1.13, 3.6.1.21
   ADPribose + H2O => AMP + 2 H+ + ribose-5-phosphate  (cytosol)
   Genes: blk:BLNIAS_00109

58. Adenylate Cyclase, Nucleus, EC 4.6.1.1
   ATP => cAMP + PPi + H+  (cytosol)
   Genes: arp:NIES39_A07050 or ter:Tery_3412 or lfs:HFV01_24045 or aba:Acid345_2395

59. Guanylate Cyclase, Nucleus, EC 4.6.1.1, 4.6.1.2
   GTP => cGMP + PPi + H+  (cytosol)
   Genes: arp:NIES39_A07050 or ter:Tery_3412 or lfs:HFV01_24045 or aba:Acid345_2395

60. Glutamine Ribosylpyrophosphate 5-Phosphate Amidotransferase, EC 2.4.2.14
   H2O + L-Glutamine + PRPP => PPi + L-Glutamate + H+ + 5-Phosphoribosylamine  (cytosol)
   Genes: gvg:HMPREF0421_20875

61. Phosphoribosylglycinamide Synthetase, EC 6.3.4.13
   Glycine + 5-Phosphoribosylamine + ATP => GAR + ADP + Phosphate + H+  (cytosol)
   Genes: gvg:HMPREF0421_20877

Genes: gvh:HMPREF9231_1032, gva:HMPREF0424_1044, gva:HMPREF0424_0577, gvg:HMPREF0421_21146, gvg:HMPREF0421_20883, gvg:HMPREF0421_21262, gvh:HMPREF9231_0928, gvg:HMPREF0421_21112, gvg:HMPREF0421_20877, gvh:HMPREF9231_0695, gva:HMPREF0424_0177, mev:Metev_0772, jpo:G7058_09485, gva:HMPREF0424_0176, gvg:HMPREF0421_20721, sta:STHERM_c10710, gvh:HMPREF9231_0973, gvh:HMPREF9231_0908, gvg:HMPREF0421_20441, gvg:HMPREF0421_20854, psl:Psta_3613, syf:Synpcc7942_2454, gvh:HMPREF9231_0433, abq:ABAZ39_06030, azt:TSH58p_03810, rpd:RPD_1153, gak:X907_0578, pmob:HG718_01310, rpe:RPE_1761, erm:EYR00_11420, clt:CM240_2724, gva:HMPREF0424_1033, ssm:Spirs_3273, cmq:B840_02390, cki:Calkr_2296, gva:HMPREF0424_1039, gvg:HMPREF0421_20882, gvh:HMPREF9231_0768, gvg:HMPREF0421_20943, gvh:HMPREF9231_0596, gvh:HMPREF9231_1337, gvg:HMPREF0421_20910, bih:BIP78_1623, gvh:HMPREF9231_1158, cst:CLOST_0588, gvh:HMPREF9231_0694, gvg:HMPREF0421_20872, pas:Pars_2202, blk:BLNIAS_00109, arp:NIES39_A07050, ter:Tery_3412, lfs:HFV01_24045, aba:Acid345_2395, gvg:HMPREF0421_20875, gvh:HMPREF9231_0718, gvg:HMPREF0421_20760, prag:EKN56_03970

Subsystem: Purine metabolism